blankName (saracardoso/Metabolic_Models): Eicosanoid metabolism
Organism: Homo sapiens
30 reactions and 32 genes.

- arachidonate + O2 → 12(R)-HPETE in the cytosol. MAR08545 (EC 1.13.11.-), encoded by ALOX12B.
- (13E)-11alpha-hydroxy-9,15-dioxoprost-13-enoate + H+ + NADPH ⇌ NADP+ + prostaglandin E1 in the cytosol. MAR08546, encoded by DHRS4 or CBR1 or CBR3.
- H2O + leukotriene C4 ⇌ glycine + leukotriene F4 in the cytosol. MAR08547, no gene assigned.
- H2O + LTD4 ⇌ glycine + leukotriene E4 in the cytosol. MAR08552, no gene assigned.
- H2O + leukotriene F4 ⇌ glutamate + leukotriene E4 in the cytosol. MAR08549, no gene assigned.
- GSH + leukotriene A4 → leukotriene C4 in the endoplasmic reticulum. MAR08550 (EC 4.4.1.20), encoded by LTC4S. Closed in the default model.
- H2O + leukotriene C4 → glutamate + LTD4 in the endoplasmic reticulum. MAR08548 (EC 2.3.2.2), encoded by GGT5 or GGT1 or GGTLC2 or GGT7 or GGT2P or GGTLC1 or GGT6. Closed in the default model.
- arachidonate + H+ + NADPH + O2 → 12-hydroxy-arachidonate + H2O + NADP+ in the endoplasmic reticulum. MAR08554 (EC 1.14.14.1), encoded by CYP2F1.
- arachidonate + H+ + NADPH + O2 → 18-hydroxy-arachidonate + H2O + NADP+ in the endoplasmic reticulum. MAR08555 (EC 1.14.14.1), encoded by CYP4F8.
- arachidonate + H+ + NADPH + O2 → 10-HETE + H2O + NADP+ in the endoplasmic reticulum. MAR08556 (EC 1.14.14.1), encoded by CYP4F12.
- arachidonate + H+ + NADPH + 2 O2 → H2O + NADP+ + prostaglandin H2 in the cytosol. MAR08557 (EC 1.14.99.1), encoded by PTGS2 or PTGS1. Closed in the default model.
- arachidonate + H+ + NADPH + 2 O2 → H2O + NADP+ + prostaglandin H2 in the endoplasmic reticulum. MAR08558 (EC 1.14.99.1), encoded by PTGS2 or PTGS1. Closed in the default model.
- prostaglandin D2 → prostaglandin H2 in the endoplasmic reticulum. MAR08559 (EC 5.3.99.2), encoded by PTGDS or HPGDS. Closed in the default model.
- prostaglandin E2 → prostaglandin H2 in the endoplasmic reticulum. MAR08560 (EC 5.3.99.3), encoded by PTGES3 or PTGES2 or PTGES. Closed in the default model.
- 20-OH-LTB4 + O2 → 20-COOH-LTB4 + H+ + H2O in the endoplasmic reticulum. MAR08561, no gene assigned. Closed in the default model.
- 20-OH-LTB4 + NADPH + 1.5 O2 → 20-COOH-LTB4 + 2 H2O + NADP+ in the endoplasmic reticulum. Cytochrome P450 Leukotriene B4, no gene assigned. PMID 11160764, 2172735, 3001504. Closed in the default model.
- prostaglandin E2 → H2O + prostaglandin A2 in the mitochondria. RE2078M, no gene assigned. PMID 10200320, 234423. Closed in the default model.
- 6,7-dihydro-5-oxo-12-epi-LTB4 + ATP + CoA ⇌ 5-oxo-12(R)-hydroxy-eicosa-(8E,10E,14Z)-trienoyl-CoA + AMP + PPi in the mitochondria. Long-Chain-Fatty-Acid- Coenzyme A Ligase (EC 6.2.1.3), encoded by ACSL4 or ACSL3 or ACSL1 or ACSL6 or ACSL5. PMID 9784915.
- 6,7-dihydro-5-oxo-12-epi-LTB4 + ATP + CoA ⇌ 5-oxo-12(R)-hydroxy-eicosa-(8E,10E,14Z)-trienoyl-CoA + AMP + PPi in the endoplasmic reticulum. Long-Chain-Fatty-Acid- Coenzyme A Ligase (EC 6.2.1.3), encoded by ACSL4 or ACSL3 or SLC27A2 or ACSL1 or ACSL6 or ACSL5. PMID 9784915.
- 6,7-dihydro-5-oxo-12-epi-LTB4 + ATP + CoA ⇌ 5-oxo-12(R)-hydroxy-eicosa-(8E,10E,14Z)-trienoyl-CoA + AMP + PPi in the peroxisome. Long-Chain-Fatty-Acid- Coenzyme A Ligase (EC 6.2.1.3), encoded by ACSL4 or ACSL3 or SLC27A2 or ACSL1 or ACSL6 or ACSL5. PMID 9784915.
- prostaglandin J2 → delta-12-prostaglandin J2 in the endoplasmic reticulum. RE3421R, no gene assigned. PMID 11786541, 8521498. Closed in the default model.
- 10,11-dihydro-12-epi-LTB4 + H+ + NADPH + O2 → 20-OH-10,11-dihydro-LTB4 + H2O + NADP+ in the cytosol. Leukotriene-B4 20-Monooxygenase (EC 1.14.13.30), no gene assigned. PMID 8244977, 9862787.
- H+ + NADPH + O2 + 10,11-dihydro-12-epi-LTB4 → 20-OH-10,11-dihydro-LTB4 + H2O + NADP+ in the endoplasmic reticulum. Leukotriene-B4 20-Monooxygenase (EC 1.14.13.30), encoded by CYP4F22 or CYP4F2 or CYP4F3. PMID 8244977, 9862787. Closed in the default model.
- 10,11-dihydro-12-epi-LTB4 + ATP + CoA ⇌ 10,11-dihydro-LTB4-CoA + AMP + PPi in the mitochondria. Long-Chain-Fatty-Acid- Coenzyme A Ligase (EC 6.2.1.3), encoded by ACSL4 or ACSL3 or ACSL1 or ACSL6 or ACSL5. PMID 9784915.
- ATP + CoA + 10,11-dihydro-12-epi-LTB4 → 10,11-dihydro-LTB4-CoA + AMP + PPi in the endoplasmic reticulum. Long-Chain-Fatty-Acid- Coenzyme A Ligase (EC 6.2.1.3), encoded by ACSL4 or ACSL3 or SLC27A2 or ACSL1 or ACSL6 or ACSL5. PMID 9784915. Closed in the default model.
- 10,11-dihydro-12-epi-LTB4 + ATP + CoA ⇌ 10,11-dihydro-LTB4-CoA + AMP + PPi in the peroxisome. Long-Chain-Fatty-Acid- Coenzyme A Ligase (EC 6.2.1.3), encoded by ACSL4 or ACSL3 or SLC27A2 or ACSL1 or ACSL6 or ACSL5. PMID 9784915.
- 3 arachidonate + 5 H+ + 5 O2- → 3 12-peroxy-(5Z,8Z,10E,14Z)-eicosatetraenoate + 4 H2O in the cytosol. RE3452C, no gene assigned. PMID 2123555.
- 15(S)-HPETE ⇌ 15(S)-HEPE + H2O in the cytosol. RE3490C (EC 3.1.2.2), no gene assigned. PMID 11034610.
- NAD+ + prostaglandin F2alpha ⇌ H+ + NADH + 15-Keto-Prostaglandin F2A in the cytosol. Formation of 15-Keto-Prostaglandin F2A (EC 1.1.1.141, 1.1.1.196), encoded by HPGD. PMID 21962087.
- H2O + thromboxane A2 ⇌ thromboxane B2 in the cytosol. Formation of Thromboxane B2, no gene assigned. PMID 21962087.

Genes: ALOX12B, DHRS4, CBR1, CBR3, GGT5, GGT1, GGTLC2, GGT7, GGT2P, GGTLC1, GGT6, LTC4S, CYP2F1, CYP4F8, CYP4F12, PTGS2, PTGS1, PTGDS, HPGDS, PTGES3, PTGES2, PTGES, ACSL4, ACSL3, ACSL1, ACSL6, ACSL5, SLC27A2, CYP4F22, CYP4F2, CYP4F3, HPGD